One subsystem of AGORA2 Bacillus thuringiensis Bt407, a genome-scale metabolic model of Bacillus thuringiensis Bt407, version 2.01: 64 reactions and 45 genes.

- 2,3-cyclic UMP(1-) + H2O => 3-UMP(2-) + H+ in the cytosol. 2,3-Cyclic UMP 3-nucleotidohydrolase (EC 3.1.4.16), encoded by BTB_RS20925 or BTB_RS13970. MetaNetX MNXR34.
- 2,3-Cyclic CMP + H2O => 3-cmp + H+ in the cytosol. 2,3-Cyclic CMP 3-nucleotidohydrolase (EC 3.1.4.16), encoded by BTB_RS13970 or BTB_RS20925. MetaNetX MNXR35.
- 2,3-Cyclic AMP + H2O => 3-AMP(2-) + H+ in the cytosol. 2,3-Cyclic AMP 3-nucleotidohydrolase (EC 3.1.4.16), encoded by BTB_RS20925 or BTB_RS13970. MetaNetX MNXR36.
- 2,3-Cyclic GMP + H2O => 3-GMP + H+ in the cytosol. 2,3-Cyclic GMP 3-nucleotidohydrolase (EC 3.1.4.16), encoded by BTB_RS20925 or BTB_RS13970. MetaNetX MNXR37.
- AMP + ATP <=> 2 ADP in the cytosol. Adenylate Kinase (EC 2.7.4.3), encoded by BTB_RS00765. Rhea 12976; KEGG R00127; MetaNetX MNXR95450.
- ATP => 3,5-cyclic AMP(1-) + Diphosphate in the cytosol. Adenylate Cyclase (EC 4.6.1.1), encoded by BTB_RS06155 or BTB_RS06155. Rhea 15392; KEGG R00089; MetaNetX MNXR95444.
- ADPribose + H2O => AMP + 2 H+ + alpha-D-Ribose 5-phosphate in the cytosol. ADPribose Diphosphatase (EC 3.6.1.13), encoded by BTB_RS20785. MetaNetX MNXR95480.
- H2O + adenosine 3,5-bismonophosphate(4-) => AMP + phosphate in the cytosol. 3, 5-Bisphosphate Nucleotidase (EC 3.1.3.7, 3.1.3.97), no gene assigned. Rhea 10043; KEGG R00188; MetaNetX MNXR96321.
- ATP + Cytidine => ADP + CMP + H+ in the cytosol. ATPcytidine 5-Phosphotransferase (EC 2.7.1.213, 2.7.1.48), encoded by BTB_RS22230 or (BTB_RS15505 or BTB_RS15305). Rhea 24677; KEGG R00513; MetaNetX MNXR97041.
- Cytidine + GTP => CMP + GDP + H+ in the cytosol. cytidine kinase (GTP) (EC 2.7.1.213, 2.7.1.48), encoded by BTB_RS22230 or (BTB_RS15305 or BTB_RS15505). Rhea 28165; KEGG R00517; MetaNetX MNXR97042.
- ATP + CMP <=> ADP + CDP in the cytosol. Cytidylate Kinase (CMP) (EC 2.7.4.14, 2.7.4.25), encoded by BTB_RS07590. Rhea 11603; KEGG R00512; MetaNetX MNXR97047.
- ATP + CDP <=> ADP + CTP in the cytosol. Nucleoside-Diphosphate Kinase (ATP:CDP) (EC 2.7.4.6), encoded by BTB_RS07680. Rhea 25240; KEGG R00570; MetaNetX MNXR101936.
- CTP + Reduced thioredoxin => dCTP + H2O + Oxidized thioredoxin in the cytosol. ribonucleoside-triphosphate reductase (CTP) (EC 1.17.4.2), encoded by BTB_RS18075. KEGG R02022; MetaNetX MNXR104076.
- ATP + dCDP <=> ADP + dCTP in the cytosol. Nucleoside-Diphosphate Kinase (ATP:dCDP) (EC 2.7.4.6), encoded by BTB_RS07680. Rhea 27681; KEGG R02326; MetaNetX MNXR101939.
- CDP + Reduced thioredoxin => dCDP + H2O + Oxidized thioredoxin in the cytosol. Ribonucleoside-Diphosphate Reductase (CDP) (EC 1.17.4.1), encoded by BTB_RS06895 and BTB_RS06890 and (BTB_RS28205 or BTB_RS06885). KEGG R02024; MetaNetX MNXR104064.
- ATP + dCMP <=> ADP + dCDP in the cytosol. Cytidylate Kinase (dCMP) (EC 2.7.4.13, 2.7.4.14, 2.7.4.25), encoded by BTB_RS07590. Rhea 25097; KEGG R01665; MetaNetX MNXR97053.
- ATP + Deoxyuridine => ADP + dUMP + H+ in the cytosol. Deoxyuridine Kinase (ATP:Deoxyuridine) (EC 2.7.1.145, 2.7.1.21), encoded by BTB_RS28590 or BTB_RS27205. Rhea 28209; KEGG R02099; MetaNetX MNXR97817.
- dUMP + 5,10-Methylenetetrahydrofolate => 7,8-Dihydrofolate + dTMP in the cytosol. Thymidylate Synthase (EC 2.1.1.45), encoded by BTB_RS11175. KEGG R02101; MetaNetX MNXR104889.
- ATP + dTMP => ADP + dTDP in the cytosol. DTMP Kinase (EC 2.7.4.12, 2.7.4.13, 2.7.4.9), encoded by BTB_RS31390 or BTB_RS00180. Rhea 13520; KEGG R02094; MetaNetX MNXR97804.
- ATP + dTDP <=> ADP + dTTP in the cytosol. Nucleoside-Diphosphate Kinase (ATP:dTDP) (EC 2.7.4.6), encoded by BTB_RS07680. Rhea 27685; KEGG R02093; MetaNetX MNXR101937.
- Deoxyuridine + phosphate <=> 2-Deoxy-D-ribose 1-phosphate + uracil in the cytosol. Deoxyuridine Phosphorylase (EC 2.4.2.1, 2.4.2.2, 2.4.2.3, 2.4.2.4), encoded by (BTB_RS25075 or BTB_RS07425 or BTB_RS20745) or (BTB_RS20740 or BTB_RS09245). Rhea 22827; KEGG R02484; MetaNetX MNXR97818.
- H2O + Inosine => Hypoxanthine + D-ribose in the cytosol. Inosine hydrolase (EC 3.2.2.8), encoded by BTB_RS11860 or BTB_RS17800 or BTB_RS26170 or BTB_RS19165 or BTB_RS13665 or BTB_RS14755. MetaNetX MNXR69281.
- ATP + GDP <=> ADP + GTP in the cytosol. Nucleoside-Diphosphate Kinase (ATP:GDP) (EC 2.7.4.6), encoded by BTB_RS07680. Rhea 27689; KEGG R00330; MetaNetX MNXR96119.
- ATP + UDP <=> ADP + UTP in the cytosol. Nucleoside-Diphosphate Kinase (ATP:UDP) (EC 2.7.4.6), encoded by BTB_RS07680. Rhea 25101; KEGG R00156; MetaNetX MNXR101935.
- ATP + Ammonium + UTP => ADP + CTP + 2 H+ + phosphate in the cytosol. CTP Synthase (NH3) (EC 6.3.4.2), encoded by BTB_RS27245. Rhea 16600; KEGG R00571; MetaNetX MNXR96944.
- Cytidine + UTP => CMP + H+ + UDP in the cytosol. UTPcytidine 5-phosphotransferase (EC 2.7.1.48), encoded by BTB_RS22230 or (BTB_RS15505 or BTB_RS15305). MetaNetX MNXR73672.
- Reduced thioredoxin + UTP => dUTP + H2O + Oxidized thioredoxin in the cytosol. ribonucleoside-triphosphate reductase (UTP) (EC 1.17.4.2), encoded by BTB_RS18075. KEGG R02023; MetaNetX MNXR104079.
- ATP + dUDP <=> ADP + dUTP in the cytosol. Nucleoside-Diphosphate Kinase (ATP:dUDP) (EC 2.7.4.6), encoded by BTB_RS07680. Rhea 28585; KEGG R02331; MetaNetX MNXR101938.
- AMP + H2O => Adenosine + phosphate in the cytosol. 5-Nucleotidase (AMP) (EC 3.1.3.5), encoded by BTB_RS20815. Rhea 29378; KEGG R00183; MetaNetX MNXR102037.
- Adenosine + phosphate <=> Adenine + alpha-D-Ribose 1-phosphate in the cytosol. Purine-Nucleoside Phosphorylase (Adenosine) (EC 2.4.2.1), encoded by BTB_RS07425 or BTB_RS25075 or BTB_RS20745. Rhea 27645; KEGG R01561; MetaNetX MNXR103343.
- Adenine + H2O + H+ => Hypoxanthine + Ammonium in the cytosol. adenine deaminase (EC 3.5.4.2), encoded by BTB_RS15380. Rhea 23691; KEGG R01244; MetaNetX MNXR95443.
- phosphate + xanthosine <=> alpha-D-Ribose 1-phosphate + Xanthine in the cytosol. Purine-Nucleoside Phosphorylase (Xanthosine) (EC 2.4.2.-, 2.4.2.1), encoded by BTB_RS25075 or BTB_RS07425 or BTB_RS20745. Rhea 27641; KEGG R02297; MetaNetX MNXR103349.
- H2O + Guanosine 3,5-bis(diphosphate) => GDP + Diphosphate in the cytosol. guanosine-3,5-bis(diphosphate) 3-diphosphatase (EC 3.1.7.2), encoded by BTB_RS29950. MetaNetX MNXR69771.
- ADP + Reduced thioredoxin => dADP + H2O + Oxidized thioredoxin in the cytosol. Ribonucleoside-Diphosphate Reductase (ADP) (EC 1.17.4.1), encoded by (BTB_RS06885 or BTB_RS28205) and BTB_RS06895 and BTB_RS06890. KEGG R02017; MetaNetX MNXR104060.
- dATP + GMP <=> dADP + GDP in the cytosol. guanylate kinase (GMPdATP) (EC 2.7.4.8), encoded by BTB_RS19625 or BTB_RS30855. MetaNetX MNXR69139.
- ATP + dADP <=> ADP + dATP in the cytosol. Nucleoside-Diphosphate Kinase (ATP:dADP) (EC 2.7.4.6), encoded by BTB_RS07680. Rhea 27677; KEGG R01137; MetaNetX MNXR101940.
- ATP + dAMP(2-) <=> ADP + dADP in the cytosol. ATP:AMP Phosphotransferase Ec:2.7.4.11, encoded by BTB_RS00765. MetaNetX MNXR68634.
- GDP + Reduced thioredoxin => dGDP + H2O + Oxidized thioredoxin in the cytosol. Ribonucleoside-Diphosphate Reductase (GDP) (EC 1.17.4.1), encoded by (BTB_RS28205 or BTB_RS06885) and BTB_RS06890 and BTB_RS06895. KEGG R02019; MetaNetX MNXR104062.
- ATP + dGMP <=> ADP + dGDP in the cytosol. Deoxyguanylate Kinase (dGMP:ATP) (EC 2.7.4.12, 2.7.4.13, 2.7.4.8), encoded by BTB_RS30855 or BTB_RS19625. Rhea 12700; KEGG R02090; MetaNetX MNXR97320.
- ATP + dGDP <=> ADP + dGTP in the cytosol. Nucleoside-Diphosphate Kinase (ATP:dGDP) (EC 2.7.4.6), encoded by BTB_RS07680. Rhea 27693; KEGG R01857; MetaNetX MNXR96118.
- dGTP + H2O => Deoxyguanosine + triphosphate(5-) in the cytosol. Nucleoside triphosphate tripolyhydrolase (EC 3.1.5.1), encoded by BTB_RS14535. MetaNetX MNXR69563.
- ATP + Deoxyguanosine => ADP + dGMP + H+ in the cytosol. ATP:Deoxyguanosine 5-Phosphotransferase (EC 2.7.1.113), encoded by (BTB_RS00105 or BTB_RS00100) and (BTB_RS00100 or BTB_RS00105). MetaNetX MNXR1527.
- dGMP + H2O => Deoxyguanosine + phosphate in the cytosol. 5-Nucleotidase (dGMP) (EC 3.1.3.5, 3.1.3.89), encoded by BTB_RS20815. Rhea 29382; KEGG R01968; MetaNetX MNXR102038.
- AMP + triphosphate(5-) <=> ADP + Diphosphate in the cytosol. adenylate kinase (Inorganic triphosphate) (EC 2.7.4.3), encoded by BTB_RS00765. MetaNetX MNXR480.
- Reduced thioredoxin + UDP => dUDP + H2O + Oxidized thioredoxin in the cytosol. Ribonucleoside-Diphosphate Reductase (UDP) (EC 1.17.4.1), encoded by (BTB_RS06885 or BTB_RS28205) and BTB_RS06890 and BTB_RS06895. KEGG R02018; MetaNetX MNXR104066.
- ATP + Reduced thioredoxin => dATP + H2O + Oxidized thioredoxin in the cytosol. ribonucleoside-triphosphate reductase (ATP) (EC 1.17.4.2), encoded by BTB_RS18075. KEGG R02014; MetaNetX MNXR104070.
- GTP + Reduced thioredoxin => dGTP + H2O + Oxidized thioredoxin in the cytosol. ribonucleoside-triphosphate reductase (GTP) (EC 1.17.4.2), encoded by BTB_RS18075. KEGG R02020; MetaNetX MNXR104073.
- ATP + H+ + sulfate => 5-adenylyl sulfate(2-) + Diphosphate in the cytosol. Sulfate Adenylyltransferase (EC 2.7.7.4), encoded by BTB_RS07230. KEGG R00529; MetaNetX MNXR104240.
- 5-adenylyl sulfate(2-) + ATP => ADP + H+ + Phosphoadenosine phosphosulfate in the cytosol. Adenylyl-Sulfate Kinase (EC 2.7.1.25), encoded by BTB_RS07235. Rhea 24155; KEGG R00509; MetaNetX MNXR95159.
- ATP + Thymidine => ADP + dTMP + H+ in the cytosol. Thymidine Kinase (ATP:Thymidine) (EC 2.7.1.145, 2.7.1.21), encoded by BTB_RS28590 or BTB_RS27205. KEGG R01567; MetaNetX MNXR104885.
- ATP + UMP <=> ADP + UDP in the cytosol. UMP Kinase (EC 2.7.4.14, 2.7.4.22, 2.7.4.4), no gene assigned. KEGG R00158; MetaNetX MNXR105118.
- L-aspartate + GTP + IMP => N6-(1,2-Dicarboxyethyl)-AMP + GDP + 2 H+ + phosphate in the cytosol. Adenylosuccinate Synthase (EC 6.3.4.4), encoded by BTB_RS27900. Rhea 15756; KEGG R01135; MetaNetX MNXR95495.
- Cytidine + ITP(3-) => CMP + H+ + IDP(3-) in the cytosol. ITPcytidine 5-phosphotransferase (EC 2.7.4.14), encoded by BTB_RS07590. MetaNetX MNXR73711.
- ATP + IDP(3-) <=> ADP + ITP(3-) in the cytosol. Nucleoside-Diphosphate Kinase (ATP:IDP) (EC 2.7.4.6), encoded by BTB_RS07680. Rhea 30350; KEGG R00722; MetaNetX MNXR101941.
- ATP + 2-deoxyadenosine => ADP + dAMP(2-) + H+ in the cytosol. Deoxyadenosine Kinase (EC 2.7.1.145, 2.7.1.74, 2.7.1.76), encoded by (BTB_RS00100 or BTB_RS00105) and (BTB_RS00105 or BTB_RS00100). Rhea 23455; KEGG R02089; MetaNetX MNXR97079.
- dAMP(2-) + H2O => 2-deoxyadenosine + phosphate in the cytosol. 5-Nucleotidase (dAMP) (EC 3.1.3.5, 3.1.3.89), encoded by BTB_RS20815. Rhea 29374; KEGG R02088; MetaNetX MNXR102036.
- ATP + GMP <=> ADP + GDP in the cytosol. Guanylate Kinase (GMP:ATP) (EC 2.7.4.8), encoded by BTB_RS19625 or BTB_RS30855. Rhea 20783; KEGG R00332; MetaNetX MNXR100144.
- GMP + 2 H+ + NADPH => IMP + NADP+ + Ammonium in the cytosol. GMP Reductase (EC 1.7.1.7), encoded by BTB_RS27820. Rhea 17188; KEGG R01134; MetaNetX MNXR100382.
- H2O + IMP + NAD+ => H+ + NADH + Xanthosine 5-phosphate in the cytosol. IMP Dehydrogenase (EC 1.1.1.205), encoded by BTB_RS00065. Rhea 11711; KEGG R01130; MetaNetX MNXR100830.
- ATP + L-glutamine + H2O + Xanthosine 5-phosphate => AMP + L-glutamate + GMP + 2 H+ + Diphosphate in the cytosol. GMP Synthase (EC 6.3.5.2), no gene assigned. Rhea 11683; KEGG R01231; MetaNetX MNXR100384.
- GMP + H2O => Guanosine + phosphate in the cytosol. 5-Nucleotidase (GMP) (EC 3.1.3.5), encoded by BTB_RS20815. Rhea 27717; KEGG R01227; MetaNetX MNXR100381.
- Guanosine + H2O => Guanine + D-ribose in the cytosol. Guanosine ribohydrolase (EC 3.2.2.1), encoded by BTB_RS26170 or BTB_RS19165 or BTB_RS13665 or BTB_RS14755 or BTB_RS11860 or BTB_RS17800. MetaNetX MNXR69180.
- H2O + Xanthosine 5-phosphate => phosphate + xanthosine in the cytosol. 5-Nucleotidase (XMP) (EC 3.1.3.5), encoded by BTB_RS20815. Rhea 28533; KEGG R02719; MetaNetX MNXR102029.
- H2O + xanthosine => D-ribose + Xanthine in the cytosol. Xanthosine hydrolase (EC 3.2.2.8), encoded by BTB_RS17800 or BTB_RS11860 or BTB_RS19165 or BTB_RS26170 or BTB_RS13665 or BTB_RS14755. MetaNetX MNXR70077.

Genes: BTB_RS20925, BTB_RS13970, BTB_RS15380, BTB_RS00765, BTB_RS06155, BTB_RS20785, BTB_RS07235, BTB_RS27900, BTB_RS27245, BTB_RS22230, BTB_RS15505, BTB_RS15305, BTB_RS07590, BTB_RS00100, BTB_RS00105, BTB_RS30855, BTB_RS19625, BTB_RS31390, BTB_RS00180, BTB_RS28590, BTB_RS27205, BTB_RS25075, BTB_RS07425, BTB_RS20745, BTB_RS20740, BTB_RS09245, BTB_RS27820, BTB_RS26170, BTB_RS19165, BTB_RS13665, BTB_RS14755, BTB_RS11860, BTB_RS17800, BTB_RS00065, BTB_RS07680, BTB_RS20815, BTB_RS14535, BTB_RS29950, BTB_RS06885, BTB_RS28205, BTB_RS06895, BTB_RS06890, BTB_RS18075, BTB_RS07230, BTB_RS11175

Subsystem: Nucleotide interconversion